One subsystem of GCA_000165735.1 (dienerlab/2026_strain_course), a genome-scale metabolic model of an organism or community that the file does not name: 13 reactions and 3 genes.

1. Adenosine aminohydrolase, EC 3.5.4.4
   H2O + H+ + Adenosine => NH3 + Inosine  (cytosol)

2. inosine:phosphate alpha-D-ribosyltransferase, EC 2.4.2.1
   Phosphate + Inosine <=> Ribose 1-phosphate + HYXN  (cytosol)
   Genes: GL538208_1_561 or GL538208_1_564

3. Deoxyinosine:orthophosphate ribosyltransferase, EC 2.4.2.2, 2.4.2.4
   Phosphate + Deoxyinosine <=> deoxyribose-1-phosphate + HYXN  (cytosol)
   Genes: GL538208_1_333 or GL538208_1_561 or GL538208_1_564

4. Deoxyguanosine:orthophosphate ribosyltransferase, EC 2.4.2.2, 2.4.2.4
   Phosphate + Deoxyguanosine <=> Guanine + deoxyribose-1-phosphate  (cytosol)
   Genes: GL538208_1_333 or GL538208_1_561 or GL538208_1_564

5. guanosine:phosphate alpha-D-ribosyltransferase, EC 2.4.2.1
   Phosphate + Guanosine <=> Ribose 1-phosphate + Guanine  (cytosol)
   Genes: GL538208_1_561 or GL538208_1_564

6. Adenosine:phosphate alpha-D-ribosyltransferase, EC 2.4.2.1
   Phosphate + Adenosine <=> Ribose 1-phosphate + Adenine  (cytosol)
   Genes: GL538208_1_561 or GL538208_1_564

7. Deoxyadenosine:orthophosphate ribosyltransferase, EC 2.4.2.1
   Phosphate + Deoxyadenosine <=> Adenine + deoxyribose-1-phosphate  (cytosol)
   Genes: GL538208_1_561 or GL538208_1_564

8. deoxyuridine:orthophosphate 2-deoxy-D-ribosyltransferase, EC 2.4.2.2, 2.4.2.4
   Phosphate + Deoxyuridine <=> Uracil + deoxyribose-1-phosphate  (cytosol)
   Genes: GL538208_1_333 or GL538208_1_561 or GL538208_1_564

9. purine-nucleoside:phosphate ribosyltransferase, EC 2.4.2.1
   Phosphate + Nebularine <=> Ribose 1-phosphate + Purine  (cytosol)
   Genes: GL538208_1_561 or GL538208_1_564

10. N-Ribosylnicotinamide:orthophosphate ribosyltransferase, EC 2.4.2.1
   Phosphate + N-Ribosylnicotinamide => H+ + Ribose 1-phosphate + Nicotinamide  (cytosol)
   Genes: GL538208_1_561 or GL538208_1_564

11. Nicotinate D-ribonucleoside:orthophosphate ribosyltransferase, EC 2.4.2.1
   Phosphate + Nicotinate D-ribonucleoside => H+ + Ribose 1-phosphate + Niacin  (cytosol)
   Genes: GL538208_1_561 or GL538208_1_564

12. Xanthosine:orthophosphate ribosyltransferase, EC 2.4.2.1
   Phosphate + Xanthosine => Ribose 1-phosphate + XAN  (cytosol)
   Genes: GL538208_1_561 or GL538208_1_564

13. Deoxyadenosine aminohydrolase, EC 3.5.4.4
   H2O + H+ + Deoxyadenosine => NH3 + Deoxyinosine  (cytosol)

Genes: GL538208_1_561, GL538208_1_564, GL538208_1_333

Subsystem: purine deoxyribonucleosides degradation I